44275.5 (emmamglass/PATHGENN): Fatty acid elongation
Organism: Leptospira interrogans serovar Copenhageni
25 reactions and 14 genes.
The model file names no subsystems; reactions are grouped by the subsystem or pathway that their identifiers have in BiGG, VMH, KEGG or MetaCyc, so a group may be only a fragment of its pathway.
The model names genes by KEGG entries, such as lic:LIC_13279. These are probably homologs, not this organism's own genes.

1. 3-ketoacyl-CoA thiolase (rxn19982_c), EC 2.3.1.16
   3-Oxododecanoyl-CoA + CoA <-> Acetyl-CoA + Decanoyl-CoA  (cytosol)
   Genes: lic:LIC_13279 or lil:LA_2689

2. Acetyl-Coa C-Acyltransferase, Putative / 3-Ketoacyl-Coa Thiolase, Putative (rxn19980_c), EC 2.3.1.16, 2.3.1.9
   Acetyl-CoA + Butyryl-CoA <-> 3-Oxohexanoyl-CoA + CoA  (cytosol)
   Genes: lil:LA_3135 or lil:LA_0828 or lil:LA_0457 or lil:LA_4139 or lic:LIC_13279 or lil:LA_2689

3. 3-Hydroxyacyl-Coa Dehydrogenase (C6:0) (rxn34734_c), EC 1.1.1.211, 1.1.1.35
   NADH + H+ + 3-Oxohexanoyl-CoA <-> NAD + (S)-Hydroxyhexanoyl-CoA  (cytosol)
   Genes: vcp:H9L18_12175

4. Enoyl-Coa Hydratase (C6:0) (rxn34728_c), EC 4.2.1.-, 4.2.1.17, 4.2.1.74
   (S)-Hydroxyhexanoyl-CoA <-> H2O + (2E)-Hexenoyl-CoA  (cytosol)
   Genes: lil:LA_1032 or lie:LIF_A2699 or lis:LIL_10573

5. Trans-Hex-2-Enoyl-Coa Reductase (rxn32210_c), EC 1.3.1.38, 1.3.1.8
   NADPH + H+ + (2E)-Hexenoyl-CoA <-> NADP + Hexanoyl-CoA  (cytosol)
   Genes: amu:Amuc_1190

6. Acetyl-Coa C-Acyltransferase, Putative / 3-Ketoacyl-Coa Thiolase, Putative (rxn19989_c), EC 2.3.1.16
   Acetyl-CoA + Hexanoyl-CoA <-> 3-Oxooctanoyl-CoA + CoA  (cytosol)
   Genes: lic:LIC_13279 or lil:LA_2689

7. 3-Hydroxyacyl-Coa Dehydrogenase (C8:0) (rxn34735_c), EC 1.1.1.211, 1.1.1.35
   NADH + H+ + 3-Oxooctanoyl-CoA <-> NAD + (S)-Hydroxyoctanoyl-CoA  (cytosol)
   Genes: vcp:H9L18_12175

8. Enoyl-Coa Hydratase (C8:0) (rxn34729_c), EC 4.2.1.17, 4.2.1.74
   (S)-Hydroxyoctanoyl-CoA <-> H2O + (2E)-Octenoyl-CoA  (cytosol)
   Genes: lil:LA_1032 or lie:LIF_A2699 or lis:LIL_10573

9. Trans-Oct-2-Enoyl-Coa Reductase (rxn33327_c), EC 1.3.1.38, 1.3.1.8
   NADPH + H+ + (2E)-Octenoyl-CoA <-> NADP + Octanoyl-CoA  (cytosol)
   Genes: amu:Amuc_1190

10. 3-ketoacyl-CoA thiolase (rxn19988_c), EC 2.3.1.16
   3-Oxodecanoyl-CoA + CoA <-> Acetyl-CoA + Octanoyl-CoA  (cytosol)
   Genes: lic:LIC_13279 or lil:LA_2689

11. 3-ketoacyl-CoA thiolase (rxn19979_c), EC 2.3.1.155, 2.3.1.16
   3-Oxopalmitoyl-CoA + CoA <-> Acetyl-CoA + Myristoyl-CoA  (cytosol)
   Genes: lic:LIC_13279 or lil:LA_2689

12. 3-ketoacyl-CoA thiolase (rxn19986_c), EC 2.3.1.16
   3-Oxotetradecanoyl-CoA + CoA <-> Acetyl-CoA + Lauroyl-CoA  (cytosol)
   Genes: lic:LIC_13279 or lil:LA_2689

13. NADPH-dependent trans-2-enoyl-CoA reductase (rxn38811_c), EC 1.3.1.38, 1.3.1.8
   NADP + Lauroyl-CoA <-> NADPH + H+ + (2E)-Dodecenoyl-CoA  (cytosol)
   Genes: amu:Amuc_1190

14. Enoyl-Coa Hydratase (C12:0) (rxn34731_c), EC 4.2.1.17, 4.2.1.74
   (S)-3-Hydroxydodecanoyl-CoA <-> H2O + (2E)-Dodecenoyl-CoA  (cytosol)
   Genes: lil:LA_1032 or lie:LIF_A2699 or lis:LIL_10573

15. Trans-Tetradec-2-Enoyl-Coa Reductase (rxn32850_c), EC 1.3.1.38, 1.3.1.8
   NADPH + H+ + (2E)-Tetradecenoyl-CoA <-> NADP + Myristoyl-CoA  (cytosol)
   Genes: amu:Amuc_1190

16. Trans-Dec-2-Enoyl-Coa Reductase (rxn32093_c), EC 1.3.1.38, 1.3.1.8
   NADPH + H+ + (2E)-Decenoyl-CoA <-> NADP + Decanoyl-CoA  (cytosol)
   Genes: amu:Amuc_1190

17. 3-Hydroxyacyl-Coa Dehydrogenase (C16:0) (rxn34739_c), EC 1.1.1.211, 1.1.1.35
   NADH + H+ + 3-Oxopalmitoyl-CoA <-> NAD + (S)-3-Hydroxyhexadecanoyl-CoA  (cytosol)
   Genes: vcp:H9L18_12175

18. Enoyl-Coa Hydratase (C16:0) (rxn34733_c), EC 4.2.1.17, 4.2.1.74
   (S)-3-Hydroxyhexadecanoyl-CoA <-> H2O + (2E)-Hexadecenoyl-CoA  (cytosol)
   Genes: lil:LA_1032 or lie:LIF_A2699 or lis:LIL_10573

19. Hexadecanoyl-Coa:Nadp+ Trans-2-Oxidoreductase; (rxn33082_c), EC 1.3.1.38, 1.3.1.8
   NADPH + H+ + (2E)-Hexadecenoyl-CoA <-> NADP + Palmitoyl-CoA  (cytosol)
   Genes: amu:Amuc_1190

20. Palmitoyl-Coa Deacylase (rxn20503_c), EC 3.1.2.2, 3.1.2.22
   H2O + Palmitoyl-CoA -> CoA + H+ + Palmitate  (cytosol)
   Genes: tpx:Turpa_1461 or hhy:Halhy_3688 or thec:FFX45_12040

21. 3-Hydroxyacyl-Coa Dehydrogenase (C10:0) (rxn34736_c), EC 1.1.1.211, 1.1.1.35
   NADH + H+ + 3-Oxodecanoyl-CoA <-> NAD + (S)-Hydroxydecanoyl-CoA  (cytosol)
   Genes: vcp:H9L18_12175

22. Enoyl-Coa Hydratase (C10:0) (rxn34730_c), EC 4.2.1.17, 4.2.1.74
   (S)-Hydroxydecanoyl-CoA <-> H2O + (2E)-Decenoyl-CoA  (cytosol)
   Genes: lil:LA_1032 or lie:LIF_A2699 or lis:LIL_10573

23. 3-Hydroxyacyl-Coa Dehydrogenase (C12:0) (rxn34737_c), EC 1.1.1.211, 1.1.1.35
   NADH + H+ + 3-Oxododecanoyl-CoA <-> NAD + (S)-3-Hydroxydodecanoyl-CoA  (cytosol)
   Genes: vcp:H9L18_12175

24. 3-Hydroxyacyl-Coa Dehydrogenase (C14:0) (rxn34738_c), EC 1.1.1.211, 1.1.1.35
   NADH + H+ + 3-Oxotetradecanoyl-CoA <-> NAD + (S)-3-Hydroxytetradecanoyl-CoA  (cytosol)
   Genes: vcp:H9L18_12175

25. Enoyl-Coa Hydratase (C14:0) (rxn34732_c), EC 4.2.1.17, 4.2.1.74
   (S)-3-Hydroxytetradecanoyl-CoA <-> H2O + (2E)-Tetradecenoyl-CoA  (cytosol)
   Genes: lil:LA_1032 or lie:LIF_A2699 or lis:LIL_10573

Genes: lil:LA_3135, lil:LA_0828, lil:LA_0457, lil:LA_4139, lic:LIC_13279, lil:LA_2689, lil:LA_1032, lie:LIF_A2699, lis:LIL_10573, amu:Amuc_1190, tpx:Turpa_1461, hhy:Halhy_3688, thec:FFX45_12040, vcp:H9L18_12175